Organism: Mus musculus
Category: Metabolic

Description:
A triglyceride (TG, triacylglycerol, TAG, or triacylglyceride) is an ester derived from glycerol and three fatty acids. Triglycerides are the main constituents of body fat in humans and other animals, as well as vegetable fat. They are also present in the blood to enable the bidirectional transference of adipose fat and blood glucose from the liver, and are a major component of human skin oils (Wikipedia). De novo biosynthesis of triglycerides is also known as the phosphatidic acid pathway, and it is mainly associated with the liver and adipose tissue. All membrane-localized enzymes are coloured dark green in the image. First, dihydroxyacetone phosphate (or glycerone phosphate) from glycolysis is used by the cytosolic enzyme glycerol-3-phosphate dehydrogenase [NAD(+)] to synthesize sn-glycerol 3-phosphate. Second, the mitochondrial outer membrane enzyme glycerol-3-phosphate acyltransferase esterifies an acyl-group to the sn-1 position of sn-glycerol 3-phosphate to form 1-acyl-sn-glycerol 3-phosphate (lysophosphatidic acid or LPA). The next three steps are localized to the endoplasmic reticulum membrane. The enzyme 1-acyl-sn-glycerol-3-phosphate acyltransferase converts LPA into phosphatidic acid (1,2-diacyl-sn-glycerol 3-phosphate) by esterifying an acyl-group to the sn-2 position of the glycerol backbone. Next, magnesium-dependent phosphatidate phosphatase catalyzes the conversion of phosphatidic acid into diacylglycerol. Last, the enzyme diacylglycerol O-acyltransferase synthesizes triacylglycerol from diacylglycerol and a fatty acyl-CoA.

Reactions:
1. NADH + Dihydroxyacetone phosphate + Hydrogen Ion => NAD + Glycerol 3-phosphate; catalyst: Glycerol-3-phosphate dehydrogenase [NAD(+)], cytoplasmic (Gpd1)
2. Stearoyl-CoA + Glycerol 3-phosphate => Coenzyme A + LPA(18:0/0:0); catalyst: Glycerol-3-phosphate acyltransferase 1, mitochondrial (Gpam)
3. Transport: LPA(18:0/0:0) [Mitochondrial Outer Membrane] => LPA(18:0/0:0) [Endoplasmic Reticulum Membrane]
4. LPA(18:0/0:0) + cis-Vaccenoyl-CoA => Coenzyme A + PA(18:0/18:1(11Z)); catalyst: 1-acyl-sn-glycerol-3-phosphate acyltransferase beta (Agpat2)
5. Water + PA(18:0/18:1(11Z)) => DG(18:0/18:1(11Z)/0:0) + Phosphate; catalyst: Phosphatidate phosphatase LPIN1 (Lpin1)
6. DG(18:0/18:1(11Z)/0:0) + cis-Vaccenoyl-CoA => Coenzyme A + TG(18:0/18:1(11Z)/18:1(11Z)); catalyst: Diacylglycerol O-acyltransferase 1 (Dgat1)

Linked pathways:
Glycolysis via Dihydroxyacetone phosphate

Proteins:
Diacylglycerol O-acyltransferase 1 (Dgat1, Q9Z2A7); Glycerol-3-phosphate acyltransferase 1, mitochondrial (Gpam, Q61586); Phosphatidate phosphatase LPIN1 (Lpin1, Q91ZP3); 1-acyl-sn-glycerol-3-phosphate acyltransferase beta (Agpat2, Q8K3K7); Glycerol-3-phosphate dehydrogenase [NAD(+)], cytoplasmic (Gpd1, P13707)

Metabolites:
Coenzyme A; DG(18:0/18:1(11Z)/0:0); Dihydroxyacetone phosphate; Glycerol 3-phosphate; Hydrogen Ion; LPA(18:0/0:0); NAD; NADH; PA(18:0/18:1(11Z)); Phosphate; Stearoyl-CoA; TG(18:0/18:1(11Z)/18:1(11Z)); Water; cis-Vaccenoyl-CoA

Pathway: De Novo Triacylglycerol Biosynthesis TG(18:0/18:1(11Z)/18:1(11Z)) (SMP0065821, PW066831)